Pathway: Ribosome - Bacillus velezensis UCMB5036
KEGG pathway baml03010
Organism: Bacillus velezensis UCMB5036 (Prokaryotes > Bacteria > Bacilli > Bacillus)
Derived from the reference map by orthology, which does not show that the pathway is active here.
Class: Genetic Information Processing > Translation

Genes
- rpfA (BAM5036_2030): RNA degradation presenting factor (ribosomal protein S1 homolog) [K02945]
- rpsB (BAM5036_1570): ribosomal protein S2 [K02967]
- rpsC (BAM5036_0125): ribosomal protein S3 (BS3) [K02982]
- rpsD (BAM5036_2602): ribosomal protein S4 (BS4) [K02986]
- rpsE (BAM5036_0135): ribosomal protein S5 [K02988]
- rpsF (BAM5036_3716): ribosomal protein S6 (BS9) [K02990]
- rpsG (BAM5036_0114): ribosomal protein S7 (BS7) [K02992]
- rpsH (BAM5036_0132): ribosomal protein S8 (BS8) [K02994]
- rpsI (BAM5036_0152): ribosomal protein S9 [K02996]
- rpsJ (BAM5036_0118): ribosomal protein S10 (BS13) [K02946]
- rpsK (BAM5036_0144): ribosomal protein S11 (BS11) [K02948]
- rpsL (BAM5036_0113): ribosomal protein S12 (BS12) [K02950]
- rpsM (BAM5036_0143): ribosomal protein S13 [K02952]
- rpsNB (BAM5036_0816): alternative ribosomal protein S14 [K02954]
- rpsO (BAM5036_1589): ribosomal protein S15 (BS18) [K02956]
- rpsP (BAM5036_1519): ribosomal protein S16 (BS17) [K02959]
- rpsQ (BAM5036_0128): ribosomal protein S17 (BS16) [K02961]
- rpsR (BAM5036_3714): ribosomal protein S18 [K02963]
- rpsS (BAM5036_0123): ribosomal protein S19 (BS19) [K02965]
- rpsT (BAM5036_2305): ribosomal protein S20 (BS20) [K02968]
- rplA (BAM5036_0106): ribosomal protein L1 (BL1) [K02863]
- rplB (BAM5036_0122): ribosomal protein L2 (BL2) [K02886]
- rplC (BAM5036_0119): ribosomal protein L3 (BL3) [K02906]
- rplD (BAM5036_0120): ribosomal protein L4 [K02926]
- rplE (BAM5036_0131): ribosomal protein L5 (BL6) [K02931]
- rplF (BAM5036_0133): ribosomal protein L6 (BL8) [K02933]
- rplL (BAM5036_0108): ribosomal protein L12 (BL9) [K02935]
- rplI (BAM5036_3675): ribosomal protein L9 [K02939]
- rplJ (BAM5036_0107): 50S ribosomal protein L10 [K02864]
- rplK (BAM5036_0105): ribosomal protein L11 (BL11) [K02867]
- rplM (BAM5036_0151): 50S ribosomal protein L13 [K02871]
- rplNA (BAM5036_0129): ribosomal protein L14 [K02874]
- rplO (BAM5036_0138): ribosomal protein L15 [K02876]
- rplP (BAM5036_0126): ribosomal protein L16 [K02878]
- rplQ (BAM5036_0146): ribosomal protein L17 (BL15) [K02879]
- rplR (BAM5036_0134): ribosomal protein L18 [K02881]
- rplS (BAM5036_1524): 50S ribosomal protein L19 [K02884]
- rplT (BAM5036_2531): ribosomal protein L20 [K02887]
- rplU (BAM5036_2442): 50S ribosomal protein L21 [K02888]
- rplV (BAM5036_0124): ribosomal protein L22 (BL17) [K02890]
- rplW (BAM5036_0121): ribosomal protein L23 [K02892]
- rplX (BAM5036_0130): ribosomal protein L24 (BL23) [K02895]
- ctc (BAM5036_0055): ribosomal protein Ctc, binding 5S RNA [K02897]
- rpmA (BAM5036_2440): ribosomal protein L27 (BL24) [K02899]
- rpmB (BAM5036_1501): ribosomal protein L28 [K02902]
- rpmC (BAM5036_0127): ribosomal protein L29 [K02904]
- rpmD (BAM5036_0136): ribosomal protein L30 (BL27) [K02907]
- rpmEB (BAM5036_2705): ribosomal protein L31 [K02909]
- rpmEA (BAM5036_3353): ribosomal protein L31 [K02909]
- rpmI (BAM5036_2532): ribosomal protein L35 [K02916]
- rplGB (BAM5036_0112): alternative ribosomal protein L7A [K07590]
- BAM5036_16srRNA6: ribosomal RNA 16S ribosomal RNA [K01977]
- BAM5036_16srRNA7: ribosomal RNA 16S ribosomal RNA [K01977]
- BAM5036_16srRNA4: ribosomal RNA 16S ribosomal RNA [K01977]
- BAM5036_16srRNA1: ribosomal RNA 16S ribosomal RNA [K01977]
- BAM5036_16srRNA8: ribosomal RNA 16S ribosomal RNA [K01977]
- BAM5036_16srRNA3: ribosomal RNA 16S ribosomal RNA [K01977]
- BAM5036_16srRNA9: ribosomal RNA 16S ribosomal RNA [K01977]
- BAM5036_16srRNA2: ribosomal RNA 16S ribosomal RNA [K01977]
- BAM5036_16srRNA5: ribosomal RNA 16S ribosomal RNA [K01977]
- BAM5036_23srRNA2: ribosomal RNA 23S ribosomal RNA [K01980]
- BAM5036_23srRNA3: ribosomal RNA 23S ribosomal RNA [K01980]
- BAM5036_23srRNA9: ribosomal RNA 23S ribosomal RNA [K01980]
- BAM5036_23srRNA8: ribosomal RNA 23S ribosomal RNA [K01980]
- BAM5036_23srRNA1: ribosomal RNA 23S ribosomal RNA [K01980]
- BAM5036_23srRNA4: ribosomal RNA 23S ribosomal RNA [K01980]
- BAM5036_23srRNA10: ribosomal RNA 23S ribosomal RNA [K01980]
- BAM5036_23srRNA7: ribosomal RNA 23S ribosomal RNA [K01980]
- BAM5036_23srRNA6: ribosomal RNA 23S ribosomal RNA [K01980]
- BAM5036_23srRNA5: ribosomal RNA 23S ribosomal RNA [K01980]
- BAM5036_5s_rRNA_5: ribosomal RNA 5S ribosomal RNA [K01985]
- BAM5036_5s_rRNA_4: ribosomal RNA 5S ribosomal RNA [K01985]
- BAM5036_5s_rRNA_9: ribosomal RNA 5S ribosomal RNA [K01985]
- BAM5036_5s_rRNA_8: ribosomal RNA 5S ribosomal RNA [K01985]
- BAM5036_5s_rRNA_1: ribosomal RNA 5S ribosomal RNA [K01985]
- BAM5036_5s_rRNA_2: ribosomal RNA 5S ribosomal RNA [K01985]
- BAM5036_5s_rRNA_6: ribosomal RNA 5S ribosomal RNA [K01985]
- BAM5036_5srRNA10: ribosomal RNA 5S ribosomal RNA [K01985]
- BAM5036_5s_rRNA_7: ribosomal RNA 5S ribosomal RNA [K01985]
- BAM5036_5s_rRNA_3: ribosomal RNA 5S ribosomal RNA [K01985]
